The Consensus Genome-Scale Metabolic Model of Yeast (hongzhonglu/digital_cell_course): Sphingolipid metabolism
Organism: Saccharomyces cerevisiae S288C
73 reactions and 8 genes.

reaction | equation | compartment | EC | gene rule | PMID
3-dehydrosphinganine reductase | 3-ketosphinganine + H+ + NADPH -> NADP(+) + sphinganine | endoplasmic reticulum | 1.1.1.102 | TSC10 | 18296751, 9804843
dihydroceramidase | lignoceric acid + sphinganine <-> ceramide-1 (C24) + H2O | endoplasmic reticulum | 3.5.1.- | YDC1 | 10900202, 18296751
ceramide-1 hydroxylase (24C) | ceramide-1 (C24) + H+ + NADPH + oxygen -> ceramide-2 (C24) + H2O + NADP(+) | endoplasmic reticulum | 1.-.-.- | SUR2 | 18296751, 9368039
dihydroceramidase | ceramide-2 (C24) + H2O -> lignoceric acid + phytosphingosine | endoplasmic reticulum | 3.5.1.- | YDC1 | 10900202, 18296751
phytoceramidase | lignoceric acid + phytosphingosine -> ceramide-2 (C24) + H2O | endoplasmic reticulum | 3.5.1.- | YPC1 | 10702247, 18296751
sphingolipid long chain base kinase (phytosphingosine) | ATP + phytosphingosine -> ADP + H+ + phytosphingosine 1-phosphate | endoplasmic reticulum | 2.7.1.91 | LCB5 or LCB4 | 18296751, 9677363
dihydroceramidase | cerotic acid + sphinganine <-> ceramide-1 (C26) + H2O | endoplasmic reticulum | 3.5.1.- | YDC1 | 10900202, 18296751
ceramide-1 hydroxylase (26C) | ceramide-1 (C26) + H+ + NADPH + oxygen -> ceramide-2 (C26) + H2O + NADP(+) | endoplasmic reticulum | 1.-.-.- | SUR2 | 18296751, 9368039
dihydroceramidase | ceramide-2 (C26) + H2O -> cerotic acid + phytosphingosine | endoplasmic reticulum | 3.5.1.- | YDC1 | 10900202, 18296751
phytosphingosine synthesis | H+ + NADPH + oxygen + sphinganine -> H2O + NADP(+) + phytosphingosine | endoplasmic reticulum | 1.-.-.- | SUR2 | 18296751, 9368039
sphingolipid long chain base kinase (sphinganine) | ATP + sphinganine -> ADP + H+ + sphinganine 1-phosphate | endoplasmic reticulum | 2.7.1.91 | LCB5 or LCB4 | 18296751, 9677363
IPS phospholipase C | H2O + mannosylinositol phosphorylceramide A (C24) -> ceramide-1 (C24) + mannose-1D-myo-inositol 1-phosphate | endoplasmic reticulum | 3.1.4.- | ISC1 | 11006294, 18296751
IPS phospholipase C | H2O + mannosylinositol phosphorylceramide A (C26) -> ceramide-1 (C26) + mannose-1D-myo-inositol 1-phosphate | endoplasmic reticulum | 3.1.4.- | ISC1 | 11006294, 18296751
IPS phospholipase C | H2O + mannosylinositol phosphorylceramide B' (C24) -> ceramide-2' (C24) + mannose-1D-myo-inositol 1-phosphate | endoplasmic reticulum | 3.1.4.- | ISC1 | 11006294, 18296751
IPS phospholipase C | H2O + mannosylinositol phosphorylceramide B' (C26) -> ceramide-2' (C26) + mannose-1D-myo-inositol 1-phosphate | endoplasmic reticulum | 3.1.4.- | ISC1 | 11006294, 18296751
IPS phospholipase C | H2O + mannosylinositol phosphorylceramide B (C24) -> ceramide-2 (C24) + mannose-1D-myo-inositol 1-phosphate | endoplasmic reticulum | 3.1.4.- | ISC1 | 11006294, 18296751
IPS phospholipase C | H2O + mannosylinositol phosphorylceramide B (C26) -> ceramide-2 (C26) + mannose-1D-myo-inositol 1-phosphate | endoplasmic reticulum | 3.1.4.- | ISC1 | 11006294, 18296751
IPS phospholipase C | H2O + mannosylinositol phosphorylceramide C (C24) -> ceramide-3 (C24) + mannose-1D-myo-inositol 1-phosphate | endoplasmic reticulum | 3.1.4.- | ISC1 | 11006294, 18296751
IPS phospholipase C | H2O + mannosylinositol phosphorylceramide C (C26) -> ceramide-3 (C26) + mannose-1D-myo-inositol 1-phosphate | endoplasmic reticulum | 3.1.4.- | ISC1 | 11006294, 18296751
IPS phospholipase C | H2O + mannosylinositol phosphorylceramide D (C24) -> ceramide-4 (C24) + mannose-1D-myo-inositol 1-phosphate | endoplasmic reticulum | 3.1.4.- | ISC1 | 11006294, 18296751
IPS phospholipase C | H2O + mannosylinositol phosphorylceramide D (C26) -> ceramide-4 (C26) + mannose-1D-myo-inositol 1-phosphate | endoplasmic reticulum | 3.1.4.- | ISC1 | 11006294, 18296751
IPS phospholipase C | H2O + inositol phosphomannosylinositol phosphoceramide A (C24) -> ceramide-1 (C24) + mannose-(1D-myo-inositol 1-phosphate)2 | endoplasmic reticulum | 3.1.4.- | ISC1 | 11006294, 18296751
IPS phospholipase C | H2O + inositol phosphomannosylinositol phosphoceramide A (C26) -> ceramide-1 (C26) + mannose-(1D-myo-inositol 1-phosphate)2 | endoplasmic reticulum | 3.1.4.- | ISC1 | 11006294, 18296751
IPS phospholipase C | H2O + inositol phosphomannosylinositol phosphoceramide B' (C24) -> ceramide-2' (C24) + mannose-(1D-myo-inositol 1-phosphate)2 | endoplasmic reticulum | 3.1.4.- | ISC1 | 11006294, 18296751
IPS phospholipase C | H2O + inositol phosphomannosylinositol phosphoceramide B' (C26) -> ceramide-2' (C26) + mannose-(1D-myo-inositol 1-phosphate)2 | endoplasmic reticulum | 3.1.4.- | ISC1 | 11006294, 18296751
IPS phospholipase C | H2O + inositol phosphomannosylinositol phosphoceramide B (C24) -> ceramide-2 (C24) + mannose-(1D-myo-inositol 1-phosphate)2 | endoplasmic reticulum | 3.1.4.- | ISC1 | 11006294, 18296751
IPS phospholipase C | H2O + inositol phosphomannosylinositol phosphoceramide B (C26) -> ceramide-2 (C26) + mannose-(1D-myo-inositol 1-phosphate)2 | endoplasmic reticulum | 3.1.4.- | ISC1 | 11006294, 18296751
IPS phospholipase C | H2O + inositol phosphomannosylinositol phosphoceramide C (C24) -> ceramide-3 (C24) + mannose-(1D-myo-inositol 1-phosphate)2 | endoplasmic reticulum | 3.1.4.- | ISC1 | 11006294, 18296751
IPS phospholipase C | H2O + inositol phosphomannosylinositol phosphoceramide C (C26) -> ceramide-3 (C26) + mannose-(1D-myo-inositol 1-phosphate)2 | endoplasmic reticulum | 3.1.4.- | ISC1 | 11006294, 18296751
IPS phospholipase C | H2O + inositol phosphomannosylinositol phosphoceramide D (C24) -> ceramide-4 (C24) + mannose-(1D-myo-inositol 1-phosphate)2 | endoplasmic reticulum | 3.1.4.- | ISC1 | 11006294, 18296751
IPS phospholipase C | H2O + inositol phosphomannosylinositol phosphoceramide D (C26) -> ceramide-4 (C26) + mannose-(1D-myo-inositol 1-phosphate)2 | endoplasmic reticulum | 3.1.4.- | ISC1 | 11006294, 18296751
IPS phospholipase C | H2O + inositol-P-ceramide A (C24) -> 1D-myo-inositol 3-phosphate + ceramide-1 (C24) + 2 H+ | mitochondrion | 3.1.4.- | ISC1 | 17880915, 18296751
IPS phospholipase C | H2O + inositol-P-ceramide A (C26) -> 1D-myo-inositol 3-phosphate + ceramide-1 (C26) + 2 H+ | mitochondrion | 3.1.4.- | ISC1 | 17880915, 18296751
IPS phospholipase C | H2O + inositol-P-ceramide B' (C24) -> 1D-myo-inositol 3-phosphate + ceramide-2' (C24) + 2 H+ | mitochondrion | 3.1.4.- | ISC1 | 17880915, 18296751
IPS phospholipase C | H2O + inositol-P-ceramide B' (C26) -> 1D-myo-inositol 3-phosphate + ceramide-2' (C26) + 2 H+ | mitochondrion | 3.1.4.- | ISC1 | 17880915, 18296751
IPS phospholipase C | H2O + inositol-P-ceramide B (C24) -> 1D-myo-inositol 3-phosphate + ceramide-2 (C24) + 2 H+ | mitochondrion | 3.1.4.- | ISC1 | 17880915, 18296751
IPS phospholipase C | H2O + inositol-P-ceramide B (C26) -> 1D-myo-inositol 3-phosphate + ceramide-2 (C26) + 2 H+ | mitochondrion | 3.1.4.- | ISC1 | 17880915, 18296751
IPS phospholipase C | H2O + inositol-P-ceramide C (C24) -> 1D-myo-inositol 3-phosphate + ceramide-3 (C24) + 2 H+ | mitochondrion | 3.1.4.- | ISC1 | 17880915, 18296751
IPS phospholipase C | H2O + inositol-P-ceramide C (C26) -> 1D-myo-inositol 3-phosphate + ceramide-3 (C26) + 2 H+ | mitochondrion | 3.1.4.- | ISC1 | 17880915, 18296751
IPS phospholipase C | H2O + inositol-P-ceramide D (C24) -> 1D-myo-inositol 3-phosphate + ceramide-4 (C24) + 2 H+ | mitochondrion | 3.1.4.- | ISC1 | 17880915, 18296751
IPS phospholipase C | H2O + inositol-P-ceramide D (C26) -> 1D-myo-inositol 3-phosphate + ceramide-4 (C26) + 2 H+ | mitochondrion | 3.1.4.- | ISC1 | 17880915, 18296751
IPS phospholipase C | H2O + mannosylinositol phosphorylceramide A (C24) -> ceramide-1 (C24) + mannose-1D-myo-inositol 1-phosphate | mitochondrion | 3.1.4.- | ISC1 | 17880915, 18296751
IPS phospholipase C | H2O + mannosylinositol phosphorylceramide A (C26) -> ceramide-1 (C26) + mannose-1D-myo-inositol 1-phosphate | mitochondrion | 3.1.4.- | ISC1 | 17880915, 18296751
IPS phospholipase C | H2O + mannosylinositol phosphorylceramide B' (C24) -> ceramide-2' (C24) + mannose-1D-myo-inositol 1-phosphate | mitochondrion | 3.1.4.- | ISC1 | 17880915, 18296751
IPS phospholipase C | H2O + mannosylinositol phosphorylceramide B' (C26) -> ceramide-2' (C26) + mannose-1D-myo-inositol 1-phosphate | mitochondrion | 3.1.4.- | ISC1 | 17880915, 18296751
IPS phospholipase C | H2O + mannosylinositol phosphorylceramide B (C24) -> ceramide-2 (C24) + mannose-1D-myo-inositol 1-phosphate | mitochondrion | 3.1.4.- | ISC1 | 17880915, 18296751
IPS phospholipase C | H2O + mannosylinositol phosphorylceramide B (C26) -> ceramide-2 (C26) + mannose-1D-myo-inositol 1-phosphate | mitochondrion | 3.1.4.- | ISC1 | 17880915, 18296751
IPS phospholipase C | H2O + mannosylinositol phosphorylceramide C (C24) -> ceramide-3 (C24) + mannose-1D-myo-inositol 1-phosphate | mitochondrion | 3.1.4.- | ISC1 | 17880915, 18296751
IPS phospholipase C | H2O + mannosylinositol phosphorylceramide C (C26) -> ceramide-3 (C26) + mannose-1D-myo-inositol 1-phosphate | mitochondrion | 3.1.4.- | ISC1 | 17880915, 18296751
IPS phospholipase C | H2O + mannosylinositol phosphorylceramide D (C24) -> ceramide-4 (C24) + mannose-1D-myo-inositol 1-phosphate | mitochondrion | 3.1.4.- | ISC1 | 17880915, 18296751
IPS phospholipase C | H2O + mannosylinositol phosphorylceramide D (C26) -> ceramide-4 (C26) + mannose-1D-myo-inositol 1-phosphate | mitochondrion | 3.1.4.- | ISC1 | 17880915, 18296751
IPS phospholipase C | H2O + inositol phosphomannosylinositol phosphoceramide A (C24) -> ceramide-1 (C24) + mannose-(1D-myo-inositol 1-phosphate)2 | mitochondrion | 3.1.4.- | ISC1 | 17880915, 18296751
IPS phospholipase C | H2O + inositol phosphomannosylinositol phosphoceramide A (C26) -> ceramide-1 (C26) + mannose-(1D-myo-inositol 1-phosphate)2 | mitochondrion | 3.1.4.- | ISC1 | 17880915, 18296751
IPS phospholipase C | H2O + inositol phosphomannosylinositol phosphoceramide B' (C24) -> ceramide-2' (C24) + mannose-(1D-myo-inositol 1-phosphate)2 | mitochondrion | 3.1.4.- | ISC1 | 17880915, 18296751
IPS phospholipase C | H2O + inositol phosphomannosylinositol phosphoceramide B' (C26) -> ceramide-2' (C26) + mannose-(1D-myo-inositol 1-phosphate)2 | mitochondrion | 3.1.4.- | ISC1 | 17880915, 18296751
IPS phospholipase C | H2O + inositol phosphomannosylinositol phosphoceramide B (C24) -> ceramide-2 (C24) + mannose-(1D-myo-inositol 1-phosphate)2 | mitochondrion | 3.1.4.- | ISC1 | 17880915, 18296751
IPS phospholipase C | H2O + inositol phosphomannosylinositol phosphoceramide B (C26) -> ceramide-2 (C26) + mannose-(1D-myo-inositol 1-phosphate)2 | mitochondrion | 3.1.4.- | ISC1 | 17880915, 18296751
IPS phospholipase C | H2O + inositol phosphomannosylinositol phosphoceramide C (C24) -> ceramide-3 (C24) + mannose-(1D-myo-inositol 1-phosphate)2 | mitochondrion | 3.1.4.- | ISC1 | 17880915, 18296751
IPS phospholipase C | H2O + inositol phosphomannosylinositol phosphoceramide C (C26) -> ceramide-3 (C26) + mannose-(1D-myo-inositol 1-phosphate)2 | mitochondrion | 3.1.4.- | ISC1 | 17880915, 18296751
IPS phospholipase C | H2O + inositol phosphomannosylinositol phosphoceramide D (C24) -> ceramide-4 (C24) + mannose-(1D-myo-inositol 1-phosphate)2 | mitochondrion | 3.1.4.- | ISC1 | 17880915, 18296751
IPS phospholipase C | H2O + inositol phosphomannosylinositol phosphoceramide D (C26) -> ceramide-4 (C26) + mannose-(1D-myo-inositol 1-phosphate)2 | mitochondrion | 3.1.4.- | ISC1 | 17880915, 18296751
IPS phospholipase C | H2O + inositol-P-ceramide A (C24) -> 1D-myo-inositol 1-phosphate + ceramide-1 (C24) + 2 H+ | endoplasmic reticulum | 3.1.4.- | ISC1 | 11006294, 18296751
IPS phospholipase C | H2O + inositol-P-ceramide A (C26) -> 1D-myo-inositol 1-phosphate + ceramide-1 (C26) + 2 H+ | endoplasmic reticulum | 3.1.4.- | ISC1 | 11006294, 18296751
IPS phospholipase C | H2O + inositol-P-ceramide B' (C24) -> 1D-myo-inositol 1-phosphate + ceramide-2' (C24) + 2 H+ | endoplasmic reticulum | 3.1.4.- | ISC1 | 11006294, 18296751
IPS phospholipase C | H2O + inositol-P-ceramide B' (C26) -> 1D-myo-inositol 1-phosphate + ceramide-2' (C26) + 2 H+ | endoplasmic reticulum | 3.1.4.- | ISC1 | 11006294, 18296751
IPS phospholipase C | H2O + inositol-P-ceramide B (C24) -> 1D-myo-inositol 1-phosphate + ceramide-2 (C24) + 2 H+ | endoplasmic reticulum | 3.1.4.- | ISC1 | 11006294, 18296751
IPS phospholipase C | H2O + inositol-P-ceramide B (C26) -> 1D-myo-inositol 1-phosphate + ceramide-2 (C26) + 2 H+ | endoplasmic reticulum | 3.1.4.- | ISC1 | 11006294, 18296751
IPS phospholipase C | H2O + inositol-P-ceramide C (C24) -> 1D-myo-inositol 1-phosphate + ceramide-3 (C24) + 2 H+ | endoplasmic reticulum | 3.1.4.- | ISC1 | 11006294, 18296751
IPS phospholipase C | H2O + inositol-P-ceramide C (C26) -> 1D-myo-inositol 1-phosphate + ceramide-3 (C26) + 2 H+ | endoplasmic reticulum | 3.1.4.- | ISC1 | 11006294, 18296751
IPS phospholipase C | H2O + inositol-P-ceramide D (C24) -> 1D-myo-inositol 1-phosphate + ceramide-4 (C24) + 2 H+ | endoplasmic reticulum | 3.1.4.- | ISC1 | 11006294, 18296751
IPS phospholipase C | H2O + inositol-P-ceramide D (C26) -> 1D-myo-inositol 1-phosphate + ceramide-4 (C26) + 2 H+ | endoplasmic reticulum | 3.1.4.- | ISC1 | 11006294, 18296751
2-Propyn-1-al:NAD+ oxidoreductase | H2O + NAD + 2-Propynal <-> 2 H+ + NADH + Propynoate | cytoplasm | 1.2.1.3 | HFD1 | -
3alpha,7alpha-Dihydroxy-5beta-cholestan-26-al:NAD+ oxidoreductase | H2O + NAD + 3alpha,7alpha-Dihydroxy-5beta-cholestan-26-al <-> 2 H+ + NADH + 3alpha,7alpha-Dihydroxy-5beta-cholestanate | cytoplasm | 1.2.1.3 | HFD1 | -